# Phosphatidylethanolamine Biosynthesis PE(20:3(8Z,11Z,14Z)/15:0) (PW133156)

Organism: Mus musculus
Category: Metabolic
Propagated by homology from PW016393

## Reactions among these elements
1. Ethanolamine + Adenosine triphosphate => O-Phosphoethanolamine + Adenosine diphosphate + Hydrogen Ion; catalyst: Choline/ethanolamine kinase (Chka)
2. Cytidine triphosphate + O-Phosphoethanolamine => Pyrophosphate + CDP-ethanolamine; catalyst: Ethanolamine-phosphate cytidylyltransferase (Pcyt2)
3. CDP-ethanolamine + DG(20:3(8Z,11Z,14Z)/15:0/0:0) => Cytidine monophosphate + PE(20:3(8Z,11Z,14Z)/15:0); catalyst: Choline/ethanolaminephosphotransferase
4. PC(20:3(8Z,11Z,14Z)/15:0) + L-Serine => Choline + PS(20:3(8Z,11Z,14Z)/15:0); catalyst: Phosphatidylserine synthase
5. PS(20:3(8Z,11Z,14Z)/15:0) => PE(20:3(8Z,11Z,14Z)/15:0) + Carbon dioxide; catalyst: Phosphatidylserine decarboxylase

## Proteins
Ethanolamine-phosphate cytidylyltransferase (Pcyt2, Q922E4)

## Metabolites
Adenosine diphosphate; Adenosine triphosphate; Carbon dioxide; CDP-ethanolamine; Choline; Cytidine monophosphate; Cytidine triphosphate; DG(20:3(8Z,11Z,14Z)/15:0/0:0); Ethanolamine; Hydrogen Ion; L-Serine; O-Phosphoethanolamine; PC(20:3(8Z,11Z,14Z)/15:0); PE(20:3(8Z,11Z,14Z)/15:0); Phosphatidylcholine; PS(20:3(8Z,11Z,14Z)/15:0); Pyrophosphate

## Description
Phosphatidylethanolamines (PE) are a class of phospholipids that incorporate a phosphoric acid headgroup into a diacylglycerol backbone. They are the second most abundant phospholipid in eukaryotic cell membranes, and contrary to phosphatidylcholine, it is concentrated with phosphatidylserine in the cell membrane's inner leaflet. In Homo sapiens, there exist two phosphatidylethanolamine biosynthesis pathways. In the visualization, all enzymes that are dark green in colour are membrane-localized. The first pathway synthesizes phosphatidylethanolamine from ethanolamine via the Kennedy pathway. First, the cytosol-localized enzyme choline/ethanolamine kinase catalyzes the conversion of choline into phosphocholine. Second, choline-phosphate cytidylyltransferase, localized to the endoplasmic reticulum membrane, catalyzes the conversion of phosphocholine to CDP-choline. Last, choline/ethanolaminephosphotransferase catalyzes phosphatidylcholine biosynthesis from CDP-choline. It requires either magnesium or manganese ions as cofactors. Phosphatidylethanolamine is also synthesized from phosphatidylserine at the mitochondrial inner membrane by phosphatidylserine decarboxylase. Phosphatidylserine, itself, is synthesized using a base-exchange reaction with phosphatidylcholine. This reaction is catalyzed by phosphatidylserine synthase which is located in the endoplasmic reticulum membrane.